Model Exported from COBRA Toolbox (llvdrhau/Alquimia_Biorefinery_design_and_optimisation): Exchange (part 1 of 8)
Organism: an organism or community that the file does not name
1195 reactions and 658 genes.

reaction | equation | compartment | EC | gene rule | PMID
Lysophospholipase L2 (2-acylglycerophosphoglycerol, n-C18:1) | H2O + 2-Acyl-sn-glycero-3-phosphoglycerol octadec-11-enoyl <=> H+ + Glycerophosphoglycerol + octadecenoate | cytoplasma | 3.1.1.5 | Propionibacterium_avidum_44067.CDS.852 or Propionibacterium_avidum_44067.CDS.37 or Propionibacterium_avidum_44067.CDS.256 or Propionibacterium_avidum_44067.CDS.1650 or Propionibacterium_avidum_44067.CDS.1396 | -
Lysophospholipase L1 (2-acylglycerophosphoglycerol, n-C16:1) (periplasm) | H2O + 1-Acyl-sn-glycero-3-phosphoglycerol hexadec-9-enoyl <=> H+ + Glycerophosphoglycerol + hexadecenoate | cytoplasma | 3.1.1.5 | Propionibacterium_avidum_44067.CDS.852 or Propionibacterium_avidum_44067.CDS.37 or Propionibacterium_avidum_44067.CDS.256 or Propionibacterium_avidum_44067.CDS.1650 or Propionibacterium_avidum_44067.CDS.1396 | -
Lysophospholipase L1 (2-acylglycerophosphoglycerol, n-C18:1) (periplasm) | H2O + 1-Acyl-sn-glycero-3-phosphoglycerol octadec-11-enoyl <=> H+ + Glycerophosphoglycerol + octadecenoate | cytoplasma | 3.1.1.5 | Propionibacterium_avidum_44067.CDS.852 or Propionibacterium_avidum_44067.CDS.37 or Propionibacterium_avidum_44067.CDS.256 or Propionibacterium_avidum_44067.CDS.1650 or Propionibacterium_avidum_44067.CDS.1396 | -
Lysophospholipase L1 (2-acylglycerophosphoglycerol, n-C14:1) (periplasm) | H2O + 1-Acyl-sn-glycero-3-phosphoglycerol tetradec-7-enoyl <=> H+ + Glycerophosphoglycerol + tetradecenoate | cytoplasma | 3.1.1.5 | Propionibacterium_avidum_44067.CDS.852 or Propionibacterium_avidum_44067.CDS.37 or Propionibacterium_avidum_44067.CDS.256 or Propionibacterium_avidum_44067.CDS.1650 or Propionibacterium_avidum_44067.CDS.1396 | -
Glycerophosphodiester phosphodiesterase (Glycerophosphoglycerol) | H2O + Glycerophosphoglycerol => Glycerol-3-phosphate + Glycerol | cytoplasma | 3.1.4.46 | Propionibacterium_avidum_44067.CDS.2419 or Propionibacterium_avidum_44067.CDS.1043 | -
Lysophospholipase L1 (2-acylglycerophosphotidate, n-C16:1) (periplasm) | H2O + 1-hexadec-9-enoyl-sn-glycerol 3-phosphate <=> H+ + Glycerol-3-phosphate + hexadecenoate | cytoplasma | 3.1.1.5 | Propionibacterium_avidum_44067.CDS.852 or Propionibacterium_avidum_44067.CDS.37 or Propionibacterium_avidum_44067.CDS.256 or Propionibacterium_avidum_44067.CDS.1650 or Propionibacterium_avidum_44067.CDS.1396 | -
Lysophospholipase L2 (2-acylglycerophosphotidate, n-C18:1) | H2O + 2-octadec-11-enoyl-sn-glycerol 3-phosphate <=> H+ + Glycerol-3-phosphate + octadecenoate | cytoplasma | 3.1.1.5 | Propionibacterium_avidum_44067.CDS.852 or Propionibacterium_avidum_44067.CDS.37 or Propionibacterium_avidum_44067.CDS.256 or Propionibacterium_avidum_44067.CDS.1650 or Propionibacterium_avidum_44067.CDS.1396 | -
isoheptadecanoyl-CDPdiacylglycerol:sn-glycerol-3-phosphate 3-phosphatidyltransferase | Glycerol-3-phosphate + CDP-1,2-diisoheptadecanoylglycerol <=> CMP + Diisoheptadecanoylphosphatidylglycerophosphate | cytoplasma | 2.7.8.5 | Propionibacterium_avidum_44067.CDS.1284 or Propionibacterium_avidum_44067.CDS.1199 or Propionibacterium_avidum_44067.CDS.1198 | -
Lysophospholipase L2 (2-acylglycerophosphotidate, n-C18:0) | H2O + 2-octadecanoyl-sn-glycerol 3-phosphate <=> H+ + Glycerol-3-phosphate + ocdca | cytoplasma | 3.1.1.5 | Propionibacterium_avidum_44067.CDS.852 or Propionibacterium_avidum_44067.CDS.37 or Propionibacterium_avidum_44067.CDS.256 or Propionibacterium_avidum_44067.CDS.1650 or Propionibacterium_avidum_44067.CDS.1396 | -
Phosphatidylglycerol synthase (n-C16:0) | Glycerol-3-phosphate + CDP-1,2-dihexadecanoylglycerol <=> CMP + Phosphatidylglycerophosphate dihexadecanoyl | cytoplasma | 2.7.8.5 | Propionibacterium_avidum_44067.CDS.1284 or Propionibacterium_avidum_44067.CDS.1199 or Propionibacterium_avidum_44067.CDS.1198 | -
anteisopentadecanoyl-CDPdiacylglycerol:sn-glycerol-3-phosphate 3-phosphatidyltransferase | Glycerol-3-phosphate + CDP-1,2-dianteisopentadecanoylglycerol <=> CMP + Dianteisopentadecanoylphosphatidylglycerophosphate | cytoplasma | 2.7.8.5 | Propionibacterium_avidum_44067.CDS.1284 or Propionibacterium_avidum_44067.CDS.1199 or Propionibacterium_avidum_44067.CDS.1198 | -
Phosphatidylglycerol synthase (n-C18:1) | Glycerol-3-phosphate + CDP-1,2-dioctadec-11-enoylglycerol <=> CMP + Phosphatidylglycerophosphate dioctadec-11-enoyl | cytoplasma | 2.7.8.5 | Propionibacterium_avidum_44067.CDS.1284 or Propionibacterium_avidum_44067.CDS.1199 or Propionibacterium_avidum_44067.CDS.1198 | -
Lysophospholipase L2 (2-acylglycerophosphotidate, n-C12:0) | H2O + 2-dodecanoyl-sn-glycerol 3-phosphate <=> H+ + Glycerol-3-phosphate + ddca | cytoplasma | 3.1.1.5 | Propionibacterium_avidum_44067.CDS.852 or Propionibacterium_avidum_44067.CDS.37 or Propionibacterium_avidum_44067.CDS.256 or Propionibacterium_avidum_44067.CDS.1650 or Propionibacterium_avidum_44067.CDS.1396 | -
Lysophospholipase L1 (2-acylglycerophosphotidate, n-C16:0) (periplasm) | H2O + 1-hexadecanoyl-sn-glycerol 3-phosphate <=> H+ + Glycerol-3-phosphate + Palmitate | cytoplasma | 3.1.1.5 | Propionibacterium_avidum_44067.CDS.852 or Propionibacterium_avidum_44067.CDS.37 or Propionibacterium_avidum_44067.CDS.256 or Propionibacterium_avidum_44067.CDS.1650 or Propionibacterium_avidum_44067.CDS.1396 | -
Lysophospholipase L2 (2-acylglycerophosphotidate, n-C16:1) | H2O + 2-hexadec-9-enoyl-sn-glycerol 3-phosphate <=> H+ + Glycerol-3-phosphate + hexadecenoate | cytoplasma | 3.1.1.5 | Propionibacterium_avidum_44067.CDS.852 or Propionibacterium_avidum_44067.CDS.37 or Propionibacterium_avidum_44067.CDS.256 or Propionibacterium_avidum_44067.CDS.1650 or Propionibacterium_avidum_44067.CDS.1396 | -
glycerol-3-phosphate dehydrogenase (menaquinone-8) | Glycerol-3-phosphate + Menaquinone 8 => Glycerone-phosphate + Menaquinol 8 | cytoplasma | 1.1.99.5 | Propionibacterium_avidum_44067.CDS.2359 and Propionibacterium_avidum_44067.CDS.2358 and Propionibacterium_avidum_44067.CDS.2357 | -
ATP:glycerone phosphotransferase | ATP + Glycerone <=> ADP + Glycerone-phosphate | cytoplasma | 2.7.1.29 | Propionibacterium_avidum_44067.CDS.1635 | -
quinolinate synthase | Glycerone-phosphate + Iminoaspartate => 2 H2O + Phosphate + H+ + Quinolinate | cytoplasma | 2.5.1.72 | Propionibacterium_avidum_44067.CDS.1343 | -
Nicotinate-nucleotide:pyrophosphate phosphoribosyltransferase | 2 H+ + PRPP + Quinolinate => CO2 + PPi + Nicotinate ribonucleotide | cytoplasma | 2.4.2.19 | Propionibacterium_avidum_44067.CDS.1345 | -
Nicotinate-nucleotide:dimethylbenzimidazole | Nicotinate ribonucleotide + Dimethylbenzimidazole <=> H+ + Niacin + alpha-Ribazole 5'-phosphate | cytoplasma | 2.4.2.21 | Propionibacterium_avidum_44067.CDS.1796 or Propionibacterium_avidum_44067.CDS.1341 | -
Nicotinate D-ribonucleoside:orthophosphate ribosyltransferase | Phosphate + Nicotinate D-ribonucleoside <=> Niacin + Ribose 1-phosphate | cytoplasma | 2.4.2.1 | Propionibacterium_avidum_44067.CDS.503 | -
Nicotinate D-ribonucleotide:pyrophosphate phosphoribosyltransferase | H+ + PRPP + Niacin => PPi + Nicotinate ribonucleotide | cytoplasma | 2.4.2.11 | Propionibacterium_avidum_44067.CDS.544 | -
ATP:nicotinamide-nucleotide adenylyltransferase | ATP + Nicotinate ribonucleotide => PPi + Deamido-NAD | cytoplasma | 2.7.7.1, 2.7.7.18 | Propionibacterium_avidum_44067.CDS.1434 | -
Deamino-NAD+:ammonia ligase (AMP-forming) | ATP + NH3 + Deamido-NAD => NAD + PPi + AMP | cytoplasma | 6.3.1.5, 6.3.5.1 | Propionibacterium_avidum_44067.CDS.2340 | -
Deamido-NAD+:L-glutamine amido-ligase (AMP-forming) | H2O + ATP + L-Glutamine + Deamido-NAD => NAD + PPi + AMP + L-Glutamate | cytoplasma | 6.3.5.1 | Propionibacterium_avidum_44067.CDS.2340 | -
Tetrahydrofolate:L-glutamate gamma-ligase (ADP-forming) | ATP + L-Glutamate + Tetrahydrofolate => ADP + Phosphate + H+ + THF-L-glutamate | cytoplasma | 6.3.2.17 | Propionibacterium_avidum_44067.CDS.1449 | -
aminopeptidase | H2O + ala-L-glu-L <=> L-Glutamate + L-Alanine | cytoplasma | - | Propionibacterium_avidum_44067.CDS.115 or Propionibacterium_avidum_44067.CDS.115 or Propionibacterium_avidum_44067.CDS.1592 or Propionibacterium_avidum_44067.CDS.391 or Propionibacterium_avidum_44067.CDS.1561 | -
L-Glutamine:D-fructose-6-phosphate aminotransferase (hexose | L-Glutamine + D-fructose-6-phosphate <=> L-Glutamate + D-Glucosamine phosphate | cytoplasma | 2.6.1.16 | Propionibacterium_avidum_44067.CDS.429 | -
L-Tyrosine:2-oxoglutarate aminotransferase | 2-Oxoglutarate + L-Tyrosine <=> L-Glutamate + p-hydroxyphenylpyruvate | cytoplasma | 2.6.1.1, 2.6.1.5, 2.6.1.57 | Propionibacterium_avidum_44067.CDS.1114 and Propionibacterium_avidum_44067.CDS.2216 | -
aminopeptidase | H2O + gly-glu-L <=> L-Glutamate + Glycine | cytoplasma | - | Propionibacterium_avidum_44067.CDS.115 or Propionibacterium_avidum_44067.CDS.115 or Propionibacterium_avidum_44067.CDS.1592 or Propionibacterium_avidum_44067.CDS.391 or Propionibacterium_avidum_44067.CDS.1561 | -
L-Glutamate:tRNA(Glu) ligase (AMP-forming) | ATP + L-Glutamate + H+ + tRNA-Glu => PPi + AMP + L-Glutamyl-tRNA-Glu | cytoplasma | 6.1.1.17, 6.1.1.24 | Propionibacterium_avidum_44067.CDS.355 | -
L-glutamate-semialdehyde: NADP+ | NADPH + H+ + L-Glutamyl-tRNA-Glu <=> NADP + L-Glutamate1-semialdehyde + tRNA-Glu | cytoplasma | 1.2.1.70 | Propionibacterium_avidum_44067.CDS.1922 | -
(S)-4-Amino-5-oxopentanoate 4,5-aminomutase | 5-Aminolevulinate <=> L-Glutamate1-semialdehyde | cytoplasma | 5.4.3.8 | Propionibacterium_avidum_44067.CDS.1929 | -
O-Phospho-4-hydroxy-L-threonine:2-oxoglutarate aminotransferase | 2-Oxoglutarate + 4-(Phosphonooxy)-threonine <=> L-Glutamate + 2-Oxo-3-hydroxy-4-phosphobutanoate | cytoplasma | 2.6.1.52 | Propionibacterium_avidum_44067.CDS.1775 | -
chorismate:L-glutamine aminotransferase | L-Glutamine + Chorismate <=> L-Glutamate + ADC | cytoplasma | 2.6.1.85 | Propionibacterium_avidum_44067.CDS.247 or Propionibacterium_avidum_44067.CDS.2073 | -
7,8-dihydropteroate:L-glutamate ligase (ADP-forming) | ATP + L-Glutamate + Dihydropteroate => ADP + Phosphate + H+ + Dihydrofolate | cytoplasma | 6.3.2.12, 6.3.2.17 | Propionibacterium_avidum_44067.CDS.1449 | -
Dihydrofolate:NADP+ oxidoreductase | NADP + Dihydrofolate <=> NADPH + H+ + Folate | cytoplasma | 1.5.1.3 | Propionibacterium_avidum_44067.CDS.554 | -
5,6,7,8-Tetrahydrofolate:NADP+ oxidoreductase | NADP + Tetrahydrofolate <=> NADPH + H+ + Dihydrofolate | cytoplasma | 1.5.1.3 | Propionibacterium_avidum_44067.CDS.554 | -
4-Hydroxy-L-glutamate:2-oxoglutarate aminotransferase | 2-Oxoglutarate + 4-Hydroxy-L-glutamate <=> L-Glutamate + 4-Hydroxy-2-oxoglutarate | cytoplasma | 2.6.1.23 | Propionibacterium_avidum_44067.CDS.2216 or Propionibacterium_avidum_44067.CDS.2256 | -
10-Formyltetrahydrofolate:L-glutamate ligase (ADP-forming) | ATP + L-Glutamate + 10-Formyltetrahydrofolate => ADP + Phosphate + H+ + 10-Formyl-THF-L-glutamate | cytoplasma | 6.3.2.12, 6.3.2.17 | Propionibacterium_avidum_44067.CDS.1449 | -
L-Glutamate:NADP+ oxidoreductase (deaminating) | H2O + NADP + L-Glutamate <=> NADPH + NH3 + 2-Oxoglutarate + H+ | cytoplasma | 1.4.1.3, 1.4.1.4 | Propionibacterium_avidum_44067.CDS.735 | -
2-succinyl-5-enolpyruvyl-6-hydroxy-3-cyclohexene-1-carboxylate | 2-Oxoglutarate + H+ + Isochorismate => CO2 + 2-Succinyl-5-enolpyruvyl-6-hydroxy-3-cyclohexene-1-carboxylate | cytoplasma | 2.2.1.9 | Propionibacterium_avidum_44067.CDS.1397 | -
2-succinyl-6-hydroxy-2,4-cyclohexadiene-1-carboxylate synthase | 2-Succinyl-5-enolpyruvyl-6-hydroxy-3-cyclohexene-1-carboxylate => Pyruvate + SHCHC | cytoplasma | 4.2.99.20 | Open_problem | -
1-Deoxy-D-xylulose-5-phosphate pyruvate-lyase (carboxylating) | Pyruvate + H+ + Glyceraldehyde3-phosphate => CO2 + 1-deoxy-D-xylulose5-phosphate | cytoplasma | 2.2.1.7 | Propionibacterium_avidum_44067.CDS.1214 | -
1-Deoxy-D-xylulose-5-phosphate isomeroreductase | NADP + 2-C-methyl-D-erythritol4-phosphate <=> NADPH + H+ + 1-deoxy-D-xylulose5-phosphate | cytoplasma | 1.1.1.267 | Propionibacterium_avidum_44067.CDS.737 | -
Galactitol transport via PEP:Pyr PTS | Phosphoenolpyruvate [cytoplasma] + Dulcose [extracellular] <=> Pyruvate [cytoplasma] + Galactitol 1-phosphate [cytoplasma] | several | - | - | -
Glucose-phosphotransferase (PTS) system | D-Glucose [extracellular] + Phosphoenolpyruvate [cytoplasma] <=> Pyruvate [cytoplasma] + D-glucose-6-phosphate [cytoplasma] | several | - | - | -
D-fructose transport via PEP:Pyr PTS | Phosphoenolpyruvate [cytoplasma] + D-Fructose [extracellular] <=> Pyruvate [cytoplasma] + D-fructose-1-phosphate [cytoplasma] | several | - | (Propionibacterium_avidum_44067.CDS.1875 or Propionibacterium_avidum_44067.CDS.2113) and Propionibacterium_avidum_44067.CDS.1876 and (Propionibacterium_avidum_44067.CDS.1574 or Propionibacterium_avidum_44067.CDS.2379) | -
salicin transport via PEP:Pyr PTS | Phosphoenolpyruvate [cytoplasma] + Salicin [extracellular] <=> Pyruvate [cytoplasma] + Salicin-6P [cytoplasma] | several | - | (Propionibacterium_avidum_44067.CDS.1875 or Propionibacterium_avidum_44067.CDS.2113) and Propionibacterium_avidum_44067.CDS.1876 and (Propionibacterium_avidum_44067.CDS.1154 or Propionibacterium_avidum_44067.CDS.1934) | -
2-dehydro-3-deoxy-D-gluconate-6-phosphate | 2-Keto-3-deoxy-6-phosphogluconate <=> Pyruvate + Glyceraldehyde3-phosphate | cytoplasma | 4.1.2.-, 4.1.2.14 | Propionibacterium_avidum_44067.CDS.1855 or Propionibacterium_avidum_44067.CDS.92 | -
4-Hydroxy-2-oxoglutarate glyoxylate-lyase | 4-Hydroxy-2-oxoglutarate <=> Pyruvate + Glyoxalate | cytoplasma | 4.1.3.16, 4.1.3.42 | Propionibacterium_avidum_44067.CDS.1855 or Propionibacterium_avidum_44067.CDS.92 | -
Phosphoenolpyruvate:glycerone phosphotransferase | Phosphoenolpyruvate + Glycerone <=> Pyruvate + Glycerone-phosphate | cytoplasma | 2.7.1.121 | Propionibacterium_avidum_44067.CDS.269 and Propionibacterium_avidum_44067.CDS.268 and Propionibacterium_avidum_44067.CDS.270 and Propionibacterium_avidum_44067.CDS.268 | -
D-glucosamine transport via PEP:Pyr PTS | Phosphoenolpyruvate [cytoplasma] + GLUM [extracellular] <=> Pyruvate [cytoplasma] + D-Glucosamine phosphate [cytoplasma] | several | - | (Propionibacterium_avidum_44067.CDS.1875 or Propionibacterium_avidum_44067.CDS.2113) and Propionibacterium_avidum_44067.CDS.1876 and (Propionibacterium_avidum_44067.CDS.1574 or Propionibacterium_avidum_44067.CDS.1154 or (Propionibacterium_avidum_44067.CDS.1933 and Propionibacterium_avidum_44067.CDS.1934)) | -
pyruvate oxidase | H2O + Pyruvate + Ubiquinone-8 => CO2 + Acetate + Ubiquinol-8 | cytoplasma | 1.2.2.2, 1.2.5.1 | Propionibacterium_avidum_44067.CDS.770 | -
Precorrin 5 <=> Precorrin 6X | H2O + S-Adenosyl-L-methionine + Precorrin 5 <=> S-Adenosyl-homocysteine + Acetate + 2 H+ + Precorrin 6A | cytoplasma | 2.1.1.152 | Propionibacterium_avidum_44067.CDS.298 | -
S-Adenosyl-L-methionine:precorrin-4 C20-methyltransferase | S-Adenosyl-L-methionine + H+ + Precorrin 2 <=> S-Adenosyl-homocysteine + Precorrin 3A | cytoplasma | 2.1.1.130 | Propionibacterium_avidum_44067.CDS.1813 | -
S-adenosyl-L-methionine:precorrin-4 C11 methyltransferase | S-Adenosyl-L-methionine + Precorrin 4 <=> S-Adenosyl-homocysteine + H+ + Precorrin 5 | cytoplasma | 2.1.1.133 | Propionibacterium_avidum_44067.CDS.1812 | -
S-Adenosyl-L-homocysteine homocysteinylribohydrolase | H2O + S-Adenosyl-homocysteine <=> Adenine + S-Ribosylhomocysteine | cytoplasma | 3.2.2.9 | Propionibacterium_avidum_44067.CDS.2444 or Propionibacterium_avidum_44067.CDS.1171 | -
Methylthioadenosine methylthioribohydrolase | H2O + 5-Methylthioadenosine <=> Adenine + 5-Methylthio-D-ribose | cytoplasma | 3.2.2.16, 3.2.2.9 | Propionibacterium_avidum_44067.CDS.2444 or Propionibacterium_avidum_44067.CDS.1171 | -
Adenosine:orthophosphate ribosyltransferase | Phosphate + H+ + Adenosine <=> Adenine + Ribose 1-phosphate | cytoplasma | 2.4.2.1 | Propionibacterium_avidum_44067.CDS.503 | -
AMP:pyrophosphate phosphoribosyltransferase | PRPP + Adenine => PPi + AMP | cytoplasma | 2.4.2.7, 2.4.2.8 | Propionibacterium_avidum_44067.CDS.1103 | -
Deoxyadenosine:orthophosphate ribosyltransferase | Phosphate + H+ + Deoxyadenosine <=> Adenine + deoxyribose-1-phosphate | cytoplasma | 2.4.2.1 | Propionibacterium_avidum_44067.CDS.503 | -
5'-deoxyadenosine nuclosidase | H2O + 5'-Deoxyadenosine <=> Adenine + 5'-deoxyribose | cytoplasma | - | Propionibacterium_avidum_44067.CDS.2444 or Propionibacterium_avidum_44067.CDS.1171 | -
adenine transport in via proton symport | H+ [extracellular] + Adenine [extracellular] <=> H+ [cytoplasma] + Adenine [cytoplasma] | several | - | Transporters_added_without_gene_assignment | -
5'-deoxyribose drain | 5'-deoxyribose [extracellular] <=> 5'-deoxyribose [cytoplasma] | several | - | Transporters_added_without_gene_assignment | -
Deoxyguanosine:orthophosphate ribosyltransferase | Phosphate + H+ + Deoxyguanosine <=> Guanine + deoxyribose-1-phosphate | cytoplasma | 2.4.2.1, 2.4.2.4 | Propionibacterium_avidum_44067.CDS.503 | -
GMP:pyrophosphate phosphoribosyltransferase | PRPP + Guanine => PPi + GMP | cytoplasma | 2.4.2.22, 2.4.2.7, 2.4.2.8 | Propionibacterium_avidum_44067.CDS.1964 or Propionibacterium_avidum_44067.CDS.1634 | -
ATP:(d)GMP phosphotransferase | ATP + GMP <=> ADP + GDP | cytoplasma | 2.7.4.8 | Propionibacterium_avidum_44067.CDS.1073 | -
guanylate kinase (GMP:dATP) | dATP + GMP <=> GDP + dADP | cytoplasma | - | Propionibacterium_avidum_44067.CDS.1073 | -
ATP:nucleoside-diphosphate phosphatransferase | ATP + dADP <=> ADP + dATP | cytoplasma | 2.7.4.6 | Propionibacterium_avidum_44067.CDS.1447 | -
Propionibacterium DNA biosynthesis | 4.457 ATP + 0.5569 dATP + 1.0674 dGTP + 1.0674 dCTP + 0.5569 TTP => 4.457 ADP + 4.457 Phosphate + 3.2486 PPi + DNA | cytoplasma | - | - | -
Propionibacterium biomass equation (mmol/g DW) | 0.038 DNA [cytoplasma] + 0.434 Protein [cytoplasma] + 0.176 RNA [cytoplasma] + 0.03 Propionibacterium lipids [cytoplasma] + 0.032 Small molecule pool [cytoplasma] + 0.2 Propionibacterium cell wall [cytoplasma] => Biomass [extracellular] | several | - | BIOMASS | -
ATP:AMP phosphotransferase | ATP + dAMP <=> ADP + dADP | cytoplasma | 2.7.4.11, 2.7.4.3 | Propionibacterium_avidum_44067.CDS.390 | -
Guanosine 5'-monophosphate phosphohydrolase | H2O + GMP => Phosphate + H+ + Guanosine | cytoplasma | 3.1.3.5 | Propionibacterium_avidum_44067.CDS.129 or Propionibacterium_avidum_44067.CDS.739 | -
guanosine:orthophosphate ribosyltransferase | Phosphate + H+ + Guanosine <=> Guanine + Ribose 1-phosphate | cytoplasma | 2.4.2.1, 2.4.2.15 | Propionibacterium_avidum_44067.CDS.503 | -
Guanine ion-coupled transport | H+ [extracellular] + Guanine [extracellular] <=> H+ [cytoplasma] + Guanine [cytoplasma] | several | - | Transporters_added_without_gene_assignment | -
Xanthosine:orthophosphate ribosyltransferase | Phosphate + H+ + Xanthosine <=> XAN + Ribose 1-phosphate | cytoplasma | 2.4.2.-, 2.4.2.1 | Propionibacterium_avidum_44067.CDS.503 | -
XMP:pyrophosphate phosphoribosyltransferase | PRPP + XAN => PPi + XMP | cytoplasma | 2.4.2.22, 2.4.2.8 | Propionibacterium_avidum_44067.CDS.1964 or Propionibacterium_avidum_44067.CDS.1634 | -
Xanthosine-5'-phosphate:L-glutamine amido-ligase (AMP-forming) | H2O + ATP + L-Glutamine + XMP => PPi + AMP + L-Glutamate + H+ + GMP | cytoplasma | 6.3.5.2 | Propionibacterium_avidum_44067.CDS.457 | -
L-Glutamate:NAD+ oxidoreductase (deaminating) | H2O + NAD + L-Glutamate <=> NADH + NH3 + 2-Oxoglutarate + H+ | cytoplasma | 1.4.1.2, 1.4.1.3, 1.4.1.4 | Propionibacterium_avidum_44067.CDS.952 | -
2-Oxoglutarate:Thiamin diphosphate 2-oxidoreductase(decarboxylating | 2-Oxoglutarate + TPP + H+ => CO2 + 3-Carboxy-1-hydroxypropyl-ThPP | cytoplasma | 1.2.4.2 | Propionibacterium_avidum_44067.CDS.997 | -
3-Carboxy-1-hydroxypropyl-ThPP:lipoamde | (1) cpd00213[c0] + (1) cpd00339[c0] <-> (1) cpd00067[c0] + (1) cpd01454[c0] + (1) cpd00567[c0] + 3-Carboxy-1-hydroxypropyl-ThPP <=> TPP + S-Succinyldihydrolipoamide | cytoplasma | 1.2.4.2 | Propionibacterium_avidum_44067.CDS.997 | -
ATP:thiamin-phosphate phosphotransferase | ATP + Thiamine phosphate <=> ADP + TPP | cytoplasma | 2.7.4.16 | Propionibacterium_avidum_44067.CDS.916 | -
ATP:thiamin pyrophosphotransferase | ATP + Thiamin <=> AMP + TPP | cytoplasma | 2.7.6.2 | Open_problem | -
pyruvate:thiamin diphosphate acetaldehydetransferase | Pyruvate + TPP + H+ => CO2 + 2-Hydroxyethyl-ThPP | cytoplasma | 1.2.4.1, 2.2.1.6, 4.1.1.1 | Propionibacterium_avidum_44067.CDS.1300 | -
2-(alpha-Hydroxyethyl)thiamine diphosphate:lipoamide | (1) cpd00213[c0] + (1) cpd00339[c0] <-> (1) cpd00067[c0] + (1) cpd01454[c0] + (1) cpd00567[c0] + 2-Hydroxyethyl-ThPP <=> TPP + S-Acetyldihydrolipoamide | cytoplasma | 1.2.4.1 | Propionibacterium_avidum_44067.CDS.1562 | -
2-Acetolactate pyruvate-lyase (carboxylating) | TPP + ALCTT <=> Pyruvate + 2-Hydroxyethyl-ThPP | cytoplasma | 2.2.1.6 | Propionibacterium_avidum_44067.CDS.901 and Propionibacterium_avidum_44067.CDS.902 | -
N-Acetyl-D-glucosamine transport via PEP:Pyr PTS | Phosphoenolpyruvate [cytoplasma] + N-Acetyl-D-glucosamine [extracellular] <=> Pyruvate [cytoplasma] + N-Acetyl-D-glucosamine 6-phosphate [cytoplasma] | several | - | (Propionibacterium_avidum_44067.CDS.1875 or Propionibacterium_avidum_44067.CDS.2113) and Propionibacterium_avidum_44067.CDS.1876 and (Propionibacterium_avidum_44067.CDS.1574 or Propionibacterium_avidum_44067.CDS.1154 or (Propionibacterium_avidum_44067.CDS.1933 and Propionibacterium_avidum_44067.CDS.1934)) | -
D-mannose transport via PEP:Pyr PTS | Phosphoenolpyruvate [cytoplasma] + D-Mannose [extracellular] <=> Pyruvate [cytoplasma] + D-mannose-6-phosphate [cytoplasma] | several | - | (Propionibacterium_avidum_44067.CDS.1875 or Propionibacterium_avidum_44067.CDS.2113) and Propionibacterium_avidum_44067.CDS.1876 and (Propionibacterium_avidum_44067.CDS.1574 or Propionibacterium_avidum_44067.CDS.2379) | -
maltose transport via PEP:Pyr PTS | Phosphoenolpyruvate [cytoplasma] + Maltose [extracellular] <=> Pyruvate [cytoplasma] + maltose-6-phosphate [cytoplasma] | several | - | (Propionibacterium_avidum_44067.CDS.1875 or Propionibacterium_avidum_44067.CDS.2113) and Propionibacterium_avidum_44067.CDS.1876 and Propionibacterium_avidum_44067.CDS.1574 | -
arbutin transport via PEP:Pyr PTS | Phosphoenolpyruvate [cytoplasma] + Ursin [extracellular] <=> Pyruvate [cytoplasma] + Arbutin-6P [cytoplasma] | several | - | (Propionibacterium_avidum_44067.CDS.1875 or Propionibacterium_avidum_44067.CDS.2113) and Propionibacterium_avidum_44067.CDS.1876 and (Propionibacterium_avidum_44067.CDS.1154 or Propionibacterium_avidum_44067.CDS.1934) | -
cellobiose transport via PEP:Pyr PTS | Phosphoenolpyruvate [cytoplasma] + CELB [extracellular] <=> Pyruvate [cytoplasma] + cellobiose 6-phoshate [cytoplasma] | several | - | (Propionibacterium_avidum_44067.CDS.1875 or Propionibacterium_avidum_44067.CDS.2113) and Propionibacterium_avidum_44067.CDS.1876 and Propionibacterium_avidum_44067.CDS.1574 | -
pyruvate oxidase | H2O + Pyruvate + Menaquinone 8 => CO2 + Acetate + Menaquinol 8 | cytoplasma | - | Propionibacterium_avidum_44067.CDS.770 | -
N-Acetyl-D-glucosamine-6-phosphate amidohydrolase | H2O + N-Acetyl-D-glucosamine 6-phosphate <=> Acetate + D-Glucosamine phosphate | cytoplasma | 3.5.1.25 | Propionibacterium_avidum_44067.CDS.1774 | -
Acetate:CoA ligase (AMP-forming) | ATP + CoA + Acetate + H+ => PPi + AMP + Acetyl-CoA | cytoplasma | 6.2.1.1 | Propionibacterium_avidum_44067.CDS.1390 or Propionibacterium_avidum_44067.CDS.1391 | -
Acetyl-CoA:D-glucosamine-1-phosphate N-acetyltransferase | Acetyl-CoA + D-Glucosamine1-phosphate => CoA + H+ + N-Acetyl-D-glucosamine1-phosphate | cytoplasma | 2.3.1.157 | Propionibacterium_avidum_44067.CDS.1732 or Propionibacterium_avidum_44067.CDS.1376 | -
UTP:N-acetyl-alpha-D-glucosamine-1-phosphate uridylyltransferase | UTP + N-Acetyl-D-glucosamine1-phosphate => PPi + UDP-N-acetylglucosamine | cytoplasma | 2.7.7.23 | Propionibacterium_avidum_44067.CDS.1732 or Propionibacterium_avidum_44067.CDS.1376 | -
myristoyl-lipoteichoic acid synthesis (n=24), linked, N-acetylglucosamine substituted | 24 UDP-N-acetylglucosamine + Myristoyllipoteichoic acid (n-24), linked, unsubstituted <=> 24 UDP + Myristoyllipoteichoic acid (n-24), linked, N-acetyl-D-glucosamine | cytoplasma | 2.7.8.- | Propionibacterium_avidum_44067.CDS.1010 | -
anteisoheptadecanoyl-lipoteichoic acid synthesis (n=24), linked, N-acetylglucosamine substituted | 24 UDP-N-acetylglucosamine + Anteisoheptadecanoyllipoteichoic acid (n-24), linked, unsubstituted <=> 24 UDP + Anteisoheptadecanoyllipoteichoic acid (n-24), linked, N-acetyl-D-glucosamine | cytoplasma | 2.7.8.- | Propionibacterium_avidum_44067.CDS.1010 | -
Phosphoenolpyruvate:UDP-N-acetyl-D-glucosamine | UDP-N-acetylglucosamine + Phosphoenolpyruvate <=> Phosphate + H+ + UDP-N-acetylglucosamine enolpyruvate | cytoplasma | 2.5.1.7 | Propionibacterium_avidum_44067.CDS.1041 | -
UDP-N-acetylmuramate:NADP+ oxidoreductase | NADP + UDP-MurNAc <=> NADPH + H+ + UDP-N-acetylglucosamine enolpyruvate | cytoplasma | 1.1.1.158, 1.3.1.98 | Propionibacterium_avidum_44067.CDS.330 | -
UDP-N-acetylglucosamine-N-acetylmuramyl-(pentapeptide)pyrophosphoryl-undecaprenol N-acetylglucosamine transferase | UDP-N-acetylglucosamine + MurAc(oyl-L-Ala-D-gamma-Glu-L-Lys-D-Ala-D-Ala)-diphospho- undecaprenol <=> UDP + Undecaprenyl-diphospho-N-acetylmuramoyl-(N-acetylglucosamine)-L-alanyl-gamma-D-glutamyl-L-lysyl-D-alanyl-D-alanine | cytoplasma | 2.4.1.227 | Propionibacterium_avidum_44067.CDS.1499 | -
Undecaprenyl-diphospho-N-acetylmuramoyl-(N-acetylglucosamine)- | ATP + NH3 + Undecaprenyl-diphospho-N-acetylmuramoyl-(N-acetylglucosamine)-L-alanyl-gamma-D-glutamyl-L-lysyl-D-alanyl-D-alanine => ADP + Phosphate + H+ + Undecaprenyl-diphospho-N-acetylmuramoyl-(N-acetylglucosamine)-L-alanyl-D-isoglutaminyl-L-lysyl-D-alanyl-D-alanine | cytoplasma | 6.3.5.- | Propionibacterium_avidum_44067.CDS.1587 or Propionibacterium_avidum_44067.CDS.1579 | -
UDP-N-acetyl-D-glucosamine 4-epimerase | UDP-N-acetylglucosamine <=> UDP-N-acetyl-D-galactosamine | cytoplasma | 5.1.3.2, 5.1.3.7 | Propionibacterium_avidum_44067.CDS.2172 | -
Polysaccharide synthesis | UDP-glucose + UDP-galactose + 0.3 GDP-mannose + UDP-N-acetyl-D-galactosamine + 2 UDP-2,3-diacetamido-2,3-dideoxy-D-mannuronate => 5 UDP + 0.3 GDP + 5.3 H+ + Polysaccharide | cytoplasma | - | BIOMASS | -
Cell wall synthesis | 0.289 Polysaccharide + 0.036 Lipomannan + 0.675 Propionibacterium peptidoglycan => Propionibacterium cell wall | cytoplasma | - | BIOMASS | -
isohexadecanoyl-lipoteichoic acid synthesis (n=24), linked, N-acetylglucosamine substituted | 24 UDP-N-acetylglucosamine + Isohexadecanoyllipoteichoic acid (n-24), linked, unsubstituted <=> 24 UDP + Isohexadecanoyllipoteichoic acid (n-24), linked, N-acetyl-D-glucosamine | cytoplasma | 2.7.8.- | Propionibacterium_avidum_44067.CDS.1010 | -
stearoyl-lipoteichoic acid synthesis (n=24), linked, N-acetylglucosamine substituted | 24 UDP-N-acetylglucosamine + Stearoyllipoteichoic acid (n-24), linked, unsubstituted <=> 24 UDP + Stearoyllipoteichoic acid (n-24), linked, N-acetyl-D-glucosamine | cytoplasma | 2.7.8.- | Propionibacterium_avidum_44067.CDS.1010 | -
UDP-N-acetylglucosamine-N-acetylmuramyl-(pentapeptide)pyrophosphoryl-undecaprenol N-acetylglucosamine transferase | UDP-N-acetylglucosamine + Undecaprenyl-diphospho-N-acetylmuramoyl-L-alanyl-D-glutamyl-meso-2-6-diaminopimeloyl-D-alanyl-D-alanine <=> UDP + Undecaprenyl-diphospho-N-acetylmuramoyl-N-acetylglucosamine-L-ala-D-glu-meso-2-6-diaminopimeloyl-D-ala-D-ala | cytoplasma | 2.4.1.227 | Propionibacterium_avidum_44067.CDS.1499 | -
Peptidoglycan subunit synthesis | Undecaprenyl-diphospho-N-acetylmuramoyl-N-acetylglucosamine-L-ala-D-glu-meso-2-6-diaminopimeloyl-D-ala-D-ala + Peptidoglycan polymer (n-1 subunits) <=> Bactoprenyl diphosphate + Peptidoglycan polymer (n subunits) | cytoplasma | - | Propionibacterium_avidum_44067.CDS.2128 or Propionibacterium_avidum_44067.CDS.30 | -
Undecaprenyl-diphosphate phosphohydrolase | H2O + Bactoprenyl diphosphate => Phosphate + H+ + Undecaprenylphosphate | cytoplasma | 3.6.1.27 | Propionibacterium_avidum_44067.CDS.2390 | -
UDPMurAc(oyl-L-Ala-D-gamma-Glu-L-Lys-D-Ala-D-Ala):undecaprenyl- | Undecaprenylphosphate + UDP-N-acetylmuramoyl-L-alanyl-D-glutamyl-6-carboxy-L-lysyl-D-alanyl- D-alanine <=> UMP + Undecaprenyl-diphospho-N-acetylmuramoyl-L-alanyl-D-glutamyl-meso-2-6-diaminopimeloyl-D-alanyl-D-alanine | cytoplasma | 2.7.8.13 | Propionibacterium_avidum_44067.CDS.1502 | -
Uridine 5'-monophosphate phosphohydrolase | H2O + UMP => Phosphate + H+ + Uridine | cytoplasma | 3.1.3.5 | Propionibacterium_avidum_44067.CDS.129 or Propionibacterium_avidum_44067.CDS.739 | -
Uridine ion-coupled transport | H+ [extracellular] + Uridine [extracellular] <=> H+ [cytoplasma] + Uridine [cytoplasma] | several | - | Transporters_added_without_gene_assignment | -
UDPMurAc(oyl-L-Ala-D-gamma-Glu-L-Lys-D-Ala-D-Ala):undecaprenyl- | Undecaprenylphosphate + UDPMurAc(oyl-L-Ala-D-gamma-Glu-L-Lys-D-Ala-D-Ala) <=> UMP + MurAc(oyl-L-Ala-D-gamma-Glu-L-Lys-D-Ala-D-Ala)-diphospho- undecaprenol | cytoplasma | 2.7.8.13 | Propionibacterium_avidum_44067.CDS.1502 | -
UDP-N-acetylglucosamine:undecaprenylphosphate N-acetylglucosamine -1-phosphate transferase | UDP-N-acetylglucosamine + Undecaprenylphosphate <=> UMP + Undecaprenyl diphospho N-acetyl-glucosamine | cytoplasma | 2.7.8.33 | Propionibacterium_avidum_44067.CDS.1010 | -
ATP:nucleoside-phosphate phosphotransferase | ATP + UMP <=> ADP + UDP | cytoplasma | 2.7.4.14, 2.7.4.22, 2.7.4.4 | Propionibacterium_avidum_44067.CDS.729 | -
Undecaprenyl-diphospho-N-acetylmuramoyl-(N-acetylglucosamine)- | ATP + NH3 + Undecaprenyl-diphospho-N-acetylmuramoyl-N-acetylglucosamine-L-ala-D-glu-meso-2-6-diaminopimeloyl-D-ala-D-ala => ADP + Phosphate + H+ + Undecaprenyl-diphospho-N-acetylmuramoyl-(N-acetylglucosamine)-L-alanyl-D-glutaminyl-meso-2,6-diaminopimeloyl-D-alanyl-D-alanine | cytoplasma | 6.3.1.2 | Propionibacterium_avidum_44067.CDS.1587 or Propionibacterium_avidum_44067.CDS.1579 | -
UDP-N-acetyl-D-glucosamine 2-epimerase | H2O + UDP-N-acetylglucosamine => UDP + N-Acetyl-D-mannosamine | cytoplasma | 3.2.1.183, 5.1.3.14 | Propionibacterium_avidum_44067.CDS.2106 | -
N-Acetylneuraminate pyruvate-lyase (pyruvate-phosphorylating) | H2O + Phosphoenolpyruvate + N-Acetyl-D-mannosamine => Phosphate + H+ + Neu5Ac | cytoplasma | 2.5.1.56, 4.1.3.19 | Propionibacterium_avidum_44067.CDS.2042 | -
CTP:N-acylneuraminate cytidylyltransferase | CTP + Neu5Ac => PPi + CMP-N-acetylneuraminate | cytoplasma | 2.7.7.43 | Propionibacterium_avidum_44067.CDS.2041 | -
palmitoyl-lipoteichoic acid synthesis (n=24), linked, N-acetylglucosamine substituted | 24 UDP-N-acetylglucosamine + Palmitoyllipoteichoic acid (n-24), linked, unsubstituted <=> 24 UDP + Palmitoyllipoteichoic acid (n-24), linked, N-acetyl-D-glucosamine | cytoplasma | 2.7.8.- | Propionibacterium_avidum_44067.CDS.1010 | -
isotetradecanoyl-lipoteichoic acid synthesis (n=24), linked, N-acetylglucosamine substituted | 24 UDP-N-acetylglucosamine + Isotetradecanoyllipoteichoic acid (n-24), linked, unsubstituted <=> 24 UDP + Isotetradecanoyllipoteichoic acid (n-24), linked, N-acetyl-D-glucosamine | cytoplasma | 2.7.8.- | Propionibacterium_avidum_44067.CDS.1010 | -
isoheptadecanoyl-lipoteichoic acid synthesis (n=24), linked, N-acetylglucosamine substituted | 24 UDP-N-acetylglucosamine + Isoheptadecanoyllipoteichoic acid (n-24), linked, unsubstituted <=> 24 UDP + Isoheptadecanoyllipoteichoic acid (n-24), linked, N-acetyl-D-glucosamine | cytoplasma | 2.7.8.- | Propionibacterium_avidum_44067.CDS.1010 | -
UDP-N-acetyl-D-glucosamine 2-epimerase | UDP-N-acetylglucosamine <=> UDP-N-acetyl-D-mannosamine | cytoplasma | 5.1.3.14 | Propionibacterium_avidum_44067.CDS.2106 | -
anteisopentadecanoyl-lipoteichoic acid synthesis (n=24), linked, N-acetylglucosamine substituted | 24 UDP-N-acetylglucosamine + Anteisopentadecanoyllipoteichoic acid (n-24), linked, unsubstituted <=> 24 UDP + Anteisopentadecanoyllipoteichoic acid (n-24), linked, N-acetyl-D-glucosamine | cytoplasma | 2.7.8.- | Propionibacterium_avidum_44067.CDS.1010 | -
isopentadecanoyl-lipoteichoic acid synthesis (n=24), linked, N-acetylglucosamine substituted | 24 UDP-N-acetylglucosamine + Isopentadecanoyllipoteichoic acid (n-24), linked, unsubstituted <=> 24 UDP + Isopentadecanoyllipoteichoic acid (n-24), linked, N-acetyl-D-glucosamine | cytoplasma | 2.7.8.- | Propionibacterium_avidum_44067.CDS.1010 | -
Peptidoglycan synthesis | 5.103 ATP [cytoplasma] + 1.017 Glycine [cytoplasma] + 0.829 L-Alanine [cytoplasma] + 1.017 UDP-N-acetylglucosamine [cytoplasma] + 1.16 D-Glutamate [cytoplasma] + 1.206 LL-2,6-Diaminopimelate [cytoplasma] + 0.361 Ala-Ala [cytoplasma] + 1.075 UDP-MurNAc [cytoplasma] => 5.103 ADP [cytoplasma] + 5.103 Phosphate [cytoplasma] + 0.361 D-Alanine [extracellular] + Propionibacterium peptidoglycan [cytoplasma] | several | - | Propionibacterium_avidum_44067.CDS.1498 and Propionibacterium_avidum_44067.CDS.1501 and Propionibacterium_avidum_44067.CDS.1504 and Propionibacterium_avidum_44067.CDS.1503 and Propionibacterium_avidum_44067.CDS.1502 and Propionibacterium_avidum_44067.CDS.1499 | -
D-alanine transport in via proton symport | H+ [extracellular] + D-Alanine [extracellular] <=> H+ [cytoplasma] + D-Alanine [cytoplasma] | several | 2.A.3.1.- | Propionibacterium_avidum_44067.CDS.2321 or Propionibacterium_avidum_44067.CDS.2323 or Propionibacterium_avidum_44067.CDS.594 or Propionibacterium_avidum_44067.CDS.452 | -
D-AlanineD-Alanine ligase (ADP-forming) | ATP + 2 D-Alanine => ADP + Phosphate + H+ + Ala-Ala | cytoplasma | 6.3.2.4 | Propionibacterium_avidum_44067.CDS.914 or Propionibacterium_avidum_44067.CDS.2254 | -
L-Alanine racemase | L-Alanine <=> D-Alanine | cytoplasma | 5.1.1.1 | Propionibacterium_avidum_44067.CDS.2320 | -
2-amino-4-ketopentanoate thiolase | Acetyl-CoA + D-Alanine <=> CoA + 2-Amino-4-oxopentanoate | cytoplasma | - | Propionibacterium_avidum_44067.CDS.2325 and Propionibacterium_avidum_44067.CDS.2326 | -
D-threo-2,4-diaminopentanoate:NADP+ oxidoreductase(phosphorylating) | H2O + NADP + 2,4-Diaminopentanoate <=> NADPH + NH3 + H+ + 2-Amino-4-oxopentanoate | cytoplasma | 1.4.1.12 | Propionibacterium_avidum_44067.CDS.2327 | -
UDP-N-acetyl-D-glucosamine:NAD+ 6-oxidoreductase | H2O + 2 NAD + UDP-N-acetylglucosamine <=> 2 NADH + 3 H+ + UDP-N-acetyl-D-glucosaminouronate | cytoplasma | 1.1.1.136 | Propionibacterium_avidum_44067.CDS.2109 | -
UDP-2,3-diacetamido-2,3-dideoxy-?-D-mannuronate synthesis | NAD + Acetyl-CoA + L-Glutamate + 2-Oxoglutarate + UDP-N-acetyl-D-glucosaminouronate => NADH + CoA + 2 H+ + UDP-2,3-diacetamido-2,3-dideoxy-D-mannuronate | cytoplasma | - | Propionibacterium_avidum_44067.CDS.2106 and Propionibacterium_avidum_44067.CDS.2121 and Propionibacterium_avidum_44067.CDS.2120 | -